# Other glycan degradation - Synechococcus sp. LA31
KEGG pathway synl00511
Organism: Synechococcus sp. LA31 (Prokaryotes > Bacteria > Cyanobacteriota > Synechococcus)
Projected from a reference pathway through KEGG orthologs, so not all of it need apply to this organism.
Only part of this genome's gene assignments is listed here.
Class: Metabolism > Glycan biosynthesis and metabolism

Genes:
  KJJ24_10345: alpha-mannosidase [K01191; EC 3.2.1.24]
  KJJ24_00025: bile acid beta-glucosidase [K17108; EC 3.2.1.45]
